GCA_001025215.1 (dienerlab/2026_strain_course): diethylphosphate degradation
Organism: an organism or community that the file does not name
5 reactions and 1 gene.

1. Glycerone phosphate phosphohydrolase (alkaline optimum), EC 3.1.3.2, 3.1.3.1
   H2O + Glycerone-phosphate → Phosphate + Glycerone  (cytosol)
   Genes: AP012330_1_406

2. thiamin monophosphate phosphohydrolase, EC 3.1.3.2, 3.1.3.1
   H2O + Thiamine phosphate → Phosphate + Thiamin  (cytosol)
   Genes: AP012330_1_406

3. 4-Nitrophenyl phosphate phosphohydrolase, EC 3.1.3.2, 3.1.3.1
   H2O + 4-Nitrophenyl phosphate → Phosphate + PNP  (cytosol)
   Genes: AP012330_1_406

4. 2-Amino-4-hydroxy-6-(erythro-1,2,3-trihydroxypropyl) dihydropteridine triphosphate phosphohydrolase (alkaline optimum), EC 3.1.3.2, 3.1.3.1
   3 H2O + 7,8-Dihydroneopterin 3'-triphosphate → 3 Phosphate + 2 H+ + Dihydroneopterin  (cytosol)
   Genes: AP012330_1_406

5. alkaline phosphatase, EC 3.1.3.2, 3.1.3.1
   H2O + ethylphosphate → Phosphate + Ethanol  (cytosol)
   Genes: AP012330_1_406